pairedModel_3B05_Kbase.sbml_C1R06_Kbase (ashi198/FBA_analysis): Reactions with no subsystem (part 11 of 15)
Organism: an organism or community that the file does not name
2112 reactions.

1422. 3 Phosphoserine 2 oxoglutarate aminotransferase (C1R06_Kbase.sbml_R_rxn02914_c0)
   2 Oxoglutarate + phosphoserine ⇌ L Glutamate + 3 Phosphonooxypyruvate  (cytosol_0)
   Note: PROTEIN_ASSOCIATION:C1R06.fsa_assembly.RAST.CDS.1352

1423. glutamate racemase (C1R06_Kbase.sbml_R_rxn00193_c0)
   L Glutamate ⇌ D Glutamate  (cytosol_0)
   Note: PROTEIN_ASSOCIATION:C1R06.fsa_assembly.RAST.CDS.3703

1424. UDP N acetylmuramoyl L alanine D glutamate ligaseADP forming (C1R06_Kbase.sbml_R_rxn02008_c0)
   ATP + D Glutamate + UDP N acetylmuramoyl L alanine → H plus + ADP + Phosphate + UDP N acetylmuramoyl L alanyl D glutamate  (cytosol_0)
   Note: PROTEIN_ASSOCIATION:C1R06.fsa_assembly.RAST.CDS.1428

1425. Lysophospholipase L1 2 acylglycerophosphoglycerol n C12 0 periplasm (C1R06_Kbase.sbml_R_rxn08810_c0)
   H2O + 1 Acyl sn glycero 3 phosphoglycerol dodecanoyl ⇌ H plus + ddca + Glycerophosphoglycerol  (cytosol_0)
   Note: PROTEIN_ASSOCIATION:C1R06.fsa_assembly.RAST.CDS.1981

1426. Lysophospholipase L2 2 acylglycerophosphotidate n C14 0 (C1R06_Kbase.sbml_R_rxn08818_c0)
   H2O + 2 tetradecanoyl sn glycerol 3 phosphate ⇌ 2 H plus + Glycerol 3 phosphate + Myristic acid  (cytosol_0)
   Note: PROTEIN_ASSOCIATION:C1R06.fsa_assembly.RAST.CDS.1981

1427. 3 Hydroxybutanoate NAD plus oxidoreductase (C1R06_Kbase.sbml_R_rxn00992_c0)
   NAD + R 3 Hydroxybutanoate ⇌ H plus + NADH + Acetoacetate  (cytosol_0)
   Note: PROTEIN_ASSOCIATION:C1R06.fsa_assembly.RAST.CDS.3140

1428. ATP dUMP phosphotransferase (C1R06_Kbase.sbml_R_rxn01517_c0)
   H plus + ATP + dUMP ⇌ ADP + dUDP  (cytosol_0)
   Note: PROTEIN_ASSOCIATION:C1R06.fsa_assembly.RAST.CDS.2998

1429. ribonucleoside diphosphate reductase UDP glutaredoxin (C1R06_Kbase.sbml_R_rxn09234_c0)
   UDP + glutaredoxin reduced ⇌ H2O + glutaredoxin oxidized + dUDP  (cytosol_0)
   Note: PROTEIN_ASSOCIATION:(C1R06.fsa_assembly.RAST.CDS.1372 or C1R06.fsa_assembly.RAST.CDS.2792)

1430. ribonucleoside diphosphate reductase GDP glutaredoxin (C1R06_Kbase.sbml_R_rxn09232_c0)
   GDP + glutaredoxin reduced ⇌ H2O + glutaredoxin oxidized + dGDP  (cytosol_0)
   Note: PROTEIN_ASSOCIATION:C1R06.fsa_assembly.RAST.CDS.1372

1431. Hg NADP plus oxidoreductase (C1R06_Kbase.sbml_R_rxn02021_c0)
   NADP + Hg ⇌ H plus + NADPH + Hg2 plus  (cytosol_0)
   Note: PROTEIN_ASSOCIATION:C1R06.fsa_assembly.RAST.CDS.2927

1432. malonate carboxy lyase biotin independentbiotin dependent (C1R06_Kbase.sbml_R_rxn12206_c0)
   H plus + Malonate → CO2 + Acetate  (cytosol_0)
   Note: PROTEIN_ASSOCIATION:(C1R06.fsa_assembly.RAST.CDS.891 or C1R06.fsa_assembly.RAST.CDS.894 or C1R06.fsa_assembly.RAST.CDS.896 or C1R06.fsa_assembly.RAST.CDS.893 or C1R06.fsa_assembly.RAST.CDS.895)

1433. D Gluconate acceptor 2 oxidoreductase (C1R06_Kbase.sbml_R_rxn01279_c0)
   H plus + FAD + GLCN ⇌ FADH2 + 2 Dehydro D gluconate  (cytosol_0)
   Note: PROTEIN_ASSOCIATION:(C1R06.fsa_assembly.RAST.CDS.2056 or C1R06.fsa_assembly.RAST.CDS.2055)

1434. glutathione NADP plus oxidoreductase (C1R06_Kbase.sbml_R_rxn00086_c0)
   2 GSH + NADP ⇌ H plus + NADPH + Oxidized glutathione  (cytosol_0)
   Note: PROTEIN_ASSOCIATION:C1R06.fsa_assembly.RAST.CDS.677

1435. Glycerophosphodiester phosphodiesterase Glycerophosphoserine (C1R06_Kbase.sbml_R_rxn08668_c0)
   H2O + Glycerophosphoserine ⇌ H plus + L Serine + Glycerol 3 phosphate  (cytosol_0)
   Note: PROTEIN_ASSOCIATION:C1R06.fsa_assembly.RAST.CDS.2488

1436. isohexadecanoyl CDPdiacylglycerol serine O phosphatidyltransferase (C1R06_Kbase.sbml_R_rxn10231_c0)
   L Serine + CDP 1 2 diisohexadecanoylglycerol → 2 H plus + CMP + Diisohexadecanoylphosphatidylserine  (cytosol_0)
   Note: PROTEIN_ASSOCIATION:C1R06.fsa_assembly.RAST.CDS.3254

1437. glycerol 3 phosphate acyltransferase C14 1 (C1R06_Kbase.sbml_R_rxn08548_c0)
   2 H plus + Glycerol 3 phosphate + Tetradecenoyl ACP → ACP + 1 tetradec 7 enoyl sn glycerol 3 phosphate  (cytosol_0)
   Note: PROTEIN_ASSOCIATION:(C1R06.fsa_assembly.RAST.CDS.2994 or C1R06.fsa_assembly.RAST.CDS.3884 or C1R06.fsa_assembly.RAST.CDS.3883)

1438. acyl acyl carrier protein synthetase n C10 0 (C1R06_Kbase.sbml_R_rxn08021_c0)
   ATP + ACP + Decanoate → PPi + H plus + AMP + Decanoyl ACP  (cytosol_0)
   Note: PROTEIN_ASSOCIATION:((C1R06.fsa_assembly.RAST.CDS.3884 or C1R06.fsa_assembly.RAST.CDS.3883 or C1R06.fsa_assembly.RAST.CDS.2994) or C1R06.fsa_assembly.RAST.CDS.496 or C1R06.fsa_assembly.RAST.CDS.496)

1439. 3 octaprenyl 4 hydroxybenzoate carboxy lyase (C1R06_Kbase.sbml_R_rxn03393_c0)
   H plus + 3 Octaprenyl 4 hydroxybenzoate → CO2 + 2 Octaprenylphenol  (cytosol_0)
   Note: PROTEIN_ASSOCIATION:C1R06.fsa_assembly.RAST.CDS.3515

1440. R04987 (C1R06_Kbase.sbml_R_rxn03394_c0)
   H plus + NADPH + O2 + 2 Octaprenylphenol → H2O + NADP + 2 Octaprenyl 6 hydroxyphenol  (cytosol_0)
   Note: PROTEIN_ASSOCIATION:C1R06.fsa_assembly.RAST.CDS.3534

1441. 4 Carboxymuconolactone carboxy lyase (C1R06_Kbase.sbml_R_rxn02483_c0)
   H plus + 4 Carboxymuconolactone → CO2 + 3 oxoadipate enol lactone  (cytosol_0)
   Note: PROTEIN_ASSOCIATION:(C1R06.fsa_assembly.RAST.CDS.3833 or C1R06.fsa_assembly.RAST.CDS.2363)

1442. 4 carboxymethylbut 3 en 4 olide enol lactonohydrolase (C1R06_Kbase.sbml_R_rxn02144_c0)
   H2O + 3 oxoadipate enol lactone → H plus + 3 Oxoadipate  (cytosol_0)
   Note: PROTEIN_ASSOCIATION:(C1R06.fsa_assembly.RAST.CDS.2377 or C1R06.fsa_assembly.RAST.CDS.2360)

1443. IMP NAD plus oxidoreductase (C1R06_Kbase.sbml_R_rxn00834_c0)
   IMP + H2O + NAD ⇌ H plus + NADH + XMP  (cytosol_0)
   Note: PROTEIN_ASSOCIATION:C1R06.fsa_assembly.RAST.CDS.1310

1444. ATP R 5 phosphomevalonate phosphotransferase (C1R06_Kbase.sbml_R_rxn02322_c0)
   H plus + ATP + 5 phosphomevalonate → ADP + 5 diphosphomevalonate  (cytosol_0)
   Note: PROTEIN_ASSOCIATION:C1R06.fsa_assembly.RAST.CDS.3817

1445. ATP R 5 diphosphomevalonate carboxy lyase adding ATP isopentenyl diphosphate forming (C1R06_Kbase.sbml_R_rxn00829_c0)
   ATP + 5 diphosphomevalonate → ADP + Phosphate + CO2 + Isopentenyldiphosphate  (cytosol_0)
   Note: PROTEIN_ASSOCIATION:C1R06.fsa_assembly.RAST.CDS.3816

1446. R05612 (C1R06_Kbase.sbml_R_rxn03891_c0)
   Isopentenyldiphosphate + all trans Hexaprenyl diphosphate → PPi + H plus + all trans Heptaprenyl diphosphate  (cytosol_0)
   Note: PROTEIN_ASSOCIATION:C1R06.fsa_assembly.RAST.CDS.177

1447. 1 Deoxy D xylulose 5 phosphate pyruvate lyase carboxylating (C1R06_Kbase.sbml_R_rxn03909_c0)
   H plus + Pyruvate + Glyceraldehyde3 phosphate → CO2 + 1 deoxy D xylulose5 phosphate  (cytosol_0)
   Note: PROTEIN_ASSOCIATION:C1R06.fsa_assembly.RAST.CDS.2030

1448. pyridoxine 5 phosphate synthase (C1R06_Kbase.sbml_R_rxn04070_c0)
   1 deoxy D xylulose5 phosphate + 3 Amino 2 oxopropyl phosphate → H plus + Phosphate + 2 H2O + Pyridoxine phosphate  (cytosol_0)
   Note: PROTEIN_ASSOCIATION:C1R06.fsa_assembly.RAST.CDS.3934

1449. 3 Phospho D glycerate NAD plus 2 oxidoreductase (C1R06_Kbase.sbml_R_rxn01101_c0)
   NAD + 3 Phosphoglycerate ⇌ H plus + NADH + 3 Phosphonooxypyruvate  (cytosol_0)
   Note: PROTEIN_ASSOCIATION:(C1R06.fsa_assembly.RAST.CDS.1982 or C1R06.fsa_assembly.RAST.CDS.2909 or C1R06.fsa_assembly.RAST.CDS.2110 or C1R06.fsa_assembly.RAST.CDS.2825 or C1R06.fsa_assembly.RAST.CDS.1780)

1450. anteisoheptadecanoyl phosphatidylserine decarboxylase (C1R06_Kbase.sbml_R_rxn10233_c0)
   2 H plus + Dianteisoheptadecanoylphosphatidylserine → CO2 + Dianteisoheptadecanoylphosphatidylethanolamine  (cytosol_0)
   Note: PROTEIN_ASSOCIATION:C1R06.fsa_assembly.RAST.CDS.3644

1451. CMP 3 deoxy D manno oct 2 ulosonate KDO lipid IVA 3 deoxy D manno oct 2 ulosonate transferase (C1R06_Kbase.sbml_R_rxn03439_c0)
   CMP KDO + KDO lipid IVA ⇌ H plus + CMP + kdo2 lipid iva  (cytosol_0)
   Note: PROTEIN_ASSOCIATION:C1R06.fsa_assembly.RAST.CDS.1913

1452. Lysophospholipase L1 2 acylglycerophosphoethanolamine n C18 0 periplasm (C1R06_Kbase.sbml_R_rxn08808_c0)
   H plus + H2O + L 2 Lysophosphatidylethanolamine → Glycerophosphoethanolamine + ocdca  (cytosol_0)
   Note: PROTEIN_ASSOCIATION:C1R06.fsa_assembly.RAST.CDS.1981

1453. sn Glycero 3 phosphoethanolamine glycerophosphohydrolase (C1R06_Kbase.sbml_R_rxn01073_c0)
   H2O + Glycerophosphoethanolamine → H plus + Glycerol 3 phosphate + Aminoethanol  (cytosol_0)
   Note: PROTEIN_ASSOCIATION:C1R06.fsa_assembly.RAST.CDS.2488

1454. L aspartate 1 carboxy lyase beta alanine forming (C1R06_Kbase.sbml_R_rxn00346_c0)
   H plus + L Aspartate → CO2 + beta Alanine  (cytosol_0)
   Note: PROTEIN_ASSOCIATION:C1R06.fsa_assembly.RAST.CDS.582

1455. 3 aminopropanal NAD plus oxidoreductase (C1R06_Kbase.sbml_R_rxn00653_c0)
   2 H plus + NADH + beta Alanine ⇌ H2O + NAD + 3 Aminopropanal  (cytosol_0)
   Note: PROTEIN_ASSOCIATION:(C1R06.fsa_assembly.RAST.CDS.3133 or C1R06.fsa_assembly.RAST.CDS.3074 or C1R06.fsa_assembly.RAST.CDS.229 or C1R06.fsa_assembly.RAST.CDS.1702 or C1R06.fsa_assembly.RAST.CDS.1530 or C1R06.fsa_assembly.RAST.CDS.2120 or C1R06.fsa_assembly.RAST.CDS.1504 or C1R06.fsa_assembly.RAST.CDS.2922 or C1R06.fsa_assembly.RAST.CDS.2357)

1456. Pantoate beta alanine ligase AMP forming (C1R06_Kbase.sbml_R_rxn01791_c0)
   ATP + beta Alanine + Pantoate → PPi + 2 H plus + AMP + PAN  (cytosol_0)
   Note: PROTEIN_ASSOCIATION:C1R06.fsa_assembly.RAST.CDS.3200

1457. Hexadecanoyl acyl carrier protein malonyl CoA C acyltransferasedecarboxylating oxoacyl and enoyl reducing (C1R06_Kbase.sbml_R_rxn05328_c0)
   H plus + NADH + 2E Hexadecenoyl acp → NAD + hexadecanoyl acp  (cytosol_0)
   Note: PROTEIN_ASSOCIATION:C1R06.fsa_assembly.RAST.CDS.808

1458. 3 Oxooctodecanoyl ACP malonyl acyl carrier protein C acyltransferase decarboxylating (C1R06_Kbase.sbml_R_rxn05460_c0)
   Malonyl acyl carrierprotein + hexadecanoyl acp → CO2 + ACP + 3 Oxooctodecanoyl ACP  (cytosol_0)
   Note: PROTEIN_ASSOCIATION:(C1R06.fsa_assembly.RAST.CDS.3873 or C1R06.fsa_assembly.RAST.CDS.3886 or C1R06.fsa_assembly.RAST.CDS.179 or (C1R06.fsa_assembly.RAST.CDS.2995 or C1R06.fsa_assembly.RAST.CDS.1139))

1459. 3 oxo glutaryl acp methyl ester synthase (C1R06_Kbase.sbml_R_rxn47768_c0)
   Malonyl acyl carrierprotein + Malonyl acp methyl ester ⇌ CO2 + ACP + 3 Ketoglutaryl ACP methyl ester  (cytosol_0)
   Note: PROTEIN_ASSOCIATION:(C1R06.fsa_assembly.RAST.CDS.3873 or C1R06.fsa_assembly.RAST.CDS.3886 or C1R06.fsa_assembly.RAST.CDS.179 or C1R06.fsa_assembly.RAST.CDS.3870 or (C1R06.fsa_assembly.RAST.CDS.1139 or C1R06.fsa_assembly.RAST.CDS.2995))

1460. octanoyl GcvH transferase (C1R06_Kbase.sbml_R_rxn23336_c0)
   Octanoyl ACP + Gcv H ⇌ H plus + ACP + Octanoylated Gcv H  (cytosol_0)
   Note: PROTEIN_ASSOCIATION:C1R06.fsa_assembly.RAST.CDS.3976

1461. Tetradecanoyl acyl carrier protein malonyl CoA C acyltransferasedecarboxylating oxoacyl and enoyl reducing (C1R06_Kbase.sbml_R_rxn05323_c0)
   2 H plus + NADH + 2E Tetradecenoyl acp → NAD + Myristoyl ACP  (cytosol_0)
   Note: PROTEIN_ASSOCIATION:C1R06.fsa_assembly.RAST.CDS.808

1462. Tetradecanoyl acyl carrier protein malonyl acyl carrier protein C acyltransferase decarboxylating (C1R06_Kbase.sbml_R_rxn05344_c0)
   Myristoyl ACP + Malonyl acyl carrierprotein → CO2 + ACP + 3 oxohexadecanoyl acp  (cytosol_0)
   Note: PROTEIN_ASSOCIATION:(C1R06.fsa_assembly.RAST.CDS.179 or C1R06.fsa_assembly.RAST.CDS.3873 or C1R06.fsa_assembly.RAST.CDS.3886 or C1R06.fsa_assembly.RAST.CDS.3870 or (C1R06.fsa_assembly.RAST.CDS.1139 or C1R06.fsa_assembly.RAST.CDS.2995))

1463. 3R 3 Hydroxypalmitoyl acyl carrier protein NADP plus oxidoreductase (C1R06_Kbase.sbml_R_rxn05336_c0)
   NADP + R 3 hydroxypalmitoyl acyl carrierprotein ⇌ NADPH + 3 oxohexadecanoyl acp  (cytosol_0)
   Note: PROTEIN_ASSOCIATION:(C1R06.fsa_assembly.RAST.CDS.2993 or C1R06.fsa_assembly.RAST.CDS.3871)

1464. R05075 (C1R06_Kbase.sbml_R_rxn06848_c0)
   Myristoyl ACP + Lauroyl KDO2 lipid IVA → ACP + kdo2 lipid a  (cytosol_0)
   Note: PROTEIN_ASSOCIATION:Unknown

1465. Lysophospholipase L1 2 acylglycerophosphoethanolamine n C14 1 periplasm (C1R06_Kbase.sbml_R_rxn08805_c0)
   H2O + 1 Acyl sn glycero 3 phosphoethanolamine tetradec 7 enoyl ⇌ H plus + Glycerophosphoethanolamine + tetradecenoate  (cytosol_0)
   Note: PROTEIN_ASSOCIATION:C1R06.fsa_assembly.RAST.CDS.1981

1466. Pantoate NADP plus 2 oxidoreductase (C1R06_Kbase.sbml_R_rxn01790_c0)
   NADP + Pantoate ⇌ H plus + NADPH + 2 Dehydropantoate  (cytosol_0)
   Note: PROTEIN_ASSOCIATION:(C1R06.fsa_assembly.RAST.CDS.3893 or C1R06.fsa_assembly.RAST.CDS.2446 or C1R06.fsa_assembly.RAST.CDS.2553)

1467. S Adenosyl L methionine uroporphyrin III C methyltransferase (C1R06_Kbase.sbml_R_rxn02056_c0)
   2 H plus + Siroheme ⇌ Sirohydrochlorin + Fe2 plus  (cytosol_0)
   Note: PROTEIN_ASSOCIATION:C1R06.fsa_assembly.RAST.CDS.1629

1468. Fe2 plus NAD plus oxidoreductase (C1R06_Kbase.sbml_R_rxn00068_c0)
   H plus + NAD + 2 Fe2 plus ⇌ NADH + 2 fe3  (cytosol_0)
   Note: PROTEIN_ASSOCIATION:Unknown

1469. L threonine NAD plus oxidoreductase (C1R06_Kbase.sbml_R_rxn01068_c0)
   NAD + L Threonine ⇌ H plus + NADH + L 2 Amino acetoacetate  (cytosol_0)
   Note: PROTEIN_ASSOCIATION:C1R06.fsa_assembly.RAST.CDS.2074

1470. S 3 hydroxydodecanoyl CoA NAD plus oxidoreductase (C1R06_Kbase.sbml_R_rxn03242_c0)
   NAD + S 3 Hydroxydodecanoyl CoA ⇌ H plus + NADH + 3 Oxododecanoyl CoA  (cytosol_0)
   Note: PROTEIN_ASSOCIATION:C1R06.fsa_assembly.RAST.CDS.337

1471. Phosphatidylserine decarboxylase n C14 1 (C1R06_Kbase.sbml_R_rxn09199_c0)
   2 H plus + phosphatidylserine ditetradec 7 enoyl → CO2 + phosphatidylethanolamine ditetradec 7 enoyl  (cytosol_0)
   Note: PROTEIN_ASSOCIATION:C1R06.fsa_assembly.RAST.CDS.3644

1472. dTDP 6 deoxy L mannose NADP plus 4 oxidoreductase (C1R06_Kbase.sbml_R_rxn02003_c0)
   NADP + dTDP rhamnose ⇌ H plus + NADPH + dTDP 4 oxo L rhamnose  (cytosol_0)
   Note: PROTEIN_ASSOCIATION:C1R06.fsa_assembly.RAST.CDS.185

1473. Lysophospholipase L1 2 acylglycerophosphoglycerol n C14 0 periplasm (C1R06_Kbase.sbml_R_rxn08811_c0)
   H2O + 1 Acyl sn glycero 3 phosphoglycerol tetradecanoyl ⇌ H plus + Glycerophosphoglycerol + Myristic acid  (cytosol_0)
   Note: PROTEIN_ASSOCIATION:C1R06.fsa_assembly.RAST.CDS.1981

1474. 3 Ureidoisobutyrate amidohydrolase (C1R06_Kbase.sbml_R_rxn03188_c0)
   2 H plus + H2O + 3 Ureidoisobutyrate → CO2 + NH3 + 3 Aminoisobutanoate  (cytosol_0)
   Note: PROTEIN_ASSOCIATION:(C1R06.fsa_assembly.RAST.CDS.2910 or C1R06.fsa_assembly.RAST.CDS.1766)

1475. dihydrofolate NADP plus oxidoreductase (C1R06_Kbase.sbml_R_rxn01602_c0)
   NADP + Dihydrofolate ⇌ H plus + NADPH + Folate  (cytosol_0)
   Note: PROTEIN_ASSOCIATION:(C1R06.fsa_assembly.RAST.CDS.1244 or C1R06.fsa_assembly.RAST.CDS.3547)

1476. 2 3 Dihydroxy 3 methylbutanoate NADP plus oxidoreductase isomerizing (C1R06_Kbase.sbml_R_rxn03068_c0)
   NADP + 2 3 Dihydroxy isovalerate ⇌ H plus + NADPH + 2 Oxo 3 hydroxyisovalerate  (cytosol_0)
   Note: PROTEIN_ASSOCIATION:C1R06.fsa_assembly.RAST.CDS.2309

1477. methionyl aminopeptidase (C1R06_Kbase.sbml_R_rxn12636_c0)
   H plus + H2O + met L ala L ⇌ L Alanine + L Methionine  (cytosol_0)
   Note: PROTEIN_ASSOCIATION:(C1R06.fsa_assembly.RAST.CDS.1130 or C1R06.fsa_assembly.RAST.CDS.3662 or (C1R06.fsa_assembly.RAST.CDS.3952 or C1R06.fsa_assembly.RAST.CDS.3770) or C1R06.fsa_assembly.RAST.CDS.2761)

1478. RXN0 6975c (C1R06_Kbase.sbml_R_rxn12633_c0)
   H2O + ala L asp L ⇌ L Aspartate + L Alanine  (cytosol_0)
   Note: PROTEIN_ASSOCIATION:(C1R06.fsa_assembly.RAST.CDS.1130 or C1R06.fsa_assembly.RAST.CDS.3662 or (C1R06.fsa_assembly.RAST.CDS.3952 or C1R06.fsa_assembly.RAST.CDS.3770) or C1R06.fsa_assembly.RAST.CDS.2761)

1479. alanine racemase (C1R06_Kbase.sbml_R_rxn00283_c0)
   L Alanine ⇌ D Alanine  (cytosol_0)
   Note: PROTEIN_ASSOCIATION:(C1R06.fsa_assembly.RAST.CDS.2216 or C1R06.fsa_assembly.RAST.CDS.3670)

1480. murein D D carboxypeptidase murein5p4p periplasm (C1R06_Kbase.sbml_R_rxn08893_c0)
   H2O + two linked disacharide pentapeptide and tetrapeptide murein units uncrosslinked middle of chain ⇌ two linked disacharide tetrapeptide murein units uncrosslinked middle of chain + D Alanine  (cytosol_0)
   Note: PROTEIN_ASSOCIATION:C1R06.fsa_assembly.RAST.CDS.3973

1481. D alanine D alanine ligase ADP forming (C1R06_Kbase.sbml_R_rxn00851_c0)
   ATP + 2 D Alanine → H plus + ADP + Phosphate + Ala  (cytosol_0)
   Note: PROTEIN_ASSOCIATION:C1R06.fsa_assembly.RAST.CDS.1424

1482. Cyanate C N lyase (C1R06_Kbase.sbml_R_rxn02529_c0)
   H plus + H2CO3 + Cyanate ⇌ CO2 + Carbamate  (cytosol_0)
   Note: PROTEIN_ASSOCIATION:(C1R06.fsa_assembly.RAST.CDS.2188 or C1R06.fsa_assembly.RAST.CDS.843)

1483. glycerol 3 phosphate acyltransferase C16 0 (C1R06_Kbase.sbml_R_rxn08549_c0)
   2 H plus + Glycerol 3 phosphate + Palmitoyl ACP → ACP + 1 hexadecanoyl sn glycerol 3 phosphate  (cytosol_0)
   Note: PROTEIN_ASSOCIATION:(C1R06.fsa_assembly.RAST.CDS.3884 or C1R06.fsa_assembly.RAST.CDS.3883 or C1R06.fsa_assembly.RAST.CDS.2994)

1484. Phosphatidylserine decarboxylase n C18 1 (C1R06_Kbase.sbml_R_rxn09203_c0)
   2 H plus + phosphatidylserine dioctadec 11 enoyl → CO2 + phosphatidylethanolamine dioctadec 11 enoyl  (cytosol_0)
   Note: PROTEIN_ASSOCIATION:C1R06.fsa_assembly.RAST.CDS.3644

1485. Guanine aminohydrolase (C1R06_Kbase.sbml_R_rxn01225_c0)
   H plus + H2O + Guanine → NH3 + XAN  (cytosol_0)
   Note: PROTEIN_ASSOCIATION:(C1R06.fsa_assembly.RAST.CDS.1555 or C1R06.fsa_assembly.RAST.CDS.1559)

1486. xanthine NAD plus oxidoreductase (C1R06_Kbase.sbml_R_rxn01522_c0)
   H2O + NAD + XAN → H plus + NADH + Urate  (cytosol_0)
   Note: PROTEIN_ASSOCIATION:(C1R06.fsa_assembly.RAST.CDS.1557 and C1R06.fsa_assembly.RAST.CDS.1556 and C1R06.fsa_assembly.RAST.CDS.1556)

1487. Uroporphyrinogen III carboxy lyase (C1R06_Kbase.sbml_R_rxn02288_c0)
   4 H plus + UroporphyrinogenIII → 4 CO2 + CoproporphyrinogenIII  (cytosol_0)
   Note: PROTEIN_ASSOCIATION:C1R06.fsa_assembly.RAST.CDS.2010

1488. coproporphyrinogen III S adenosyl L methionine oxidoreductasedecarboxylating (C1R06_Kbase.sbml_R_rxn04704_c0)
   2 S Adenosyl L methionine + CoproporphyrinogenIII → 2 CO2 + 2 L Methionine + ProtoporphyrinogenIX + 2 5 Deoxyadenosine  (cytosol_0)
   Note: PROTEIN_ASSOCIATION:C1R06.fsa_assembly.RAST.CDS.667

1489. L methionine oxidized thioredoxin S oxidoreductase (C1R06_Kbase.sbml_R_rxn06077_c0)
   H2O + trdox + L Methionine ⇌ trdrd + L Methionine S oxide  (cytosol_0)
   Note: PROTEIN_ASSOCIATION:(C1R06.fsa_assembly.RAST.CDS.99 or C1R06.fsa_assembly.RAST.CDS.2441)

1490. O acetyl L homoserine acetate lyase L homocysteine forming (C1R06_Kbase.sbml_R_rxn06078_c0)
   H2S2O3 + trdrd + O Acetyl L homoserine → H plus + Acetate + Homocysteine + Sulfite + trdox  (cytosol_0)
   Note: PROTEIN_ASSOCIATION:(C1R06.fsa_assembly.RAST.CDS.2012 or C1R06.fsa_assembly.RAST.CDS.710)

1491. Succinyl CoA acetyl CoA C acyltransferase (C1R06_Kbase.sbml_R_rxn00598_c0)
   5 H plus + Acetyl CoA + Succinyl CoA → CoA + 3 Oxoadipyl CoA  (cytosol_0)
   Note: PROTEIN_ASSOCIATION:C1R06.fsa_assembly.RAST.CDS.1542

1492. Lysophospholipase L2 2 acylglycerophosphoethanolamine n C16 1 (C1R06_Kbase.sbml_R_rxn08842_c0)
   H2O + 2 Acyl sn glycero 3 phosphoethanolamine hexadec 9 enoyl ⇌ H plus + Glycerophosphoethanolamine + hexadecenoate  (cytosol_0)
   Note: PROTEIN_ASSOCIATION:C1R06.fsa_assembly.RAST.CDS.1981

1493. 5 oxopent 3 ene 1 2 5 tricarboxylate carboxy lyase (C1R06_Kbase.sbml_R_rxn03041_c0)
   H plus + 5 Carboxy 2 oxohept 3 enedioate → CO2 + 2 Hydroxyhepta 2 4 dienedioate  (cytosol_0)
   Note: PROTEIN_ASSOCIATION:(C1R06.fsa_assembly.RAST.CDS.788 or (C1R06.fsa_assembly.RAST.CDS.787 or C1R06.fsa_assembly.RAST.CDS.788))

1494. R04134 (C1R06_Kbase.sbml_R_rxn02885_c0)
   2 Hydroxyhepta 2 4 dienedioate → 2 Oxohept 3 enedioate  (cytosol_0)
   Note: PROTEIN_ASSOCIATION:(C1R06.fsa_assembly.RAST.CDS.788 or C1R06.fsa_assembly.RAST.CDS.787)

1495. Hexanoyl acyl carrier protein malonyl CoA C acyltransferasedecarboxylating oxoacyl and enoyl reducing (C1R06_Kbase.sbml_R_rxn05326_c0)
   H plus + NADH + 2E Hexenoyl acp → NAD + Hexanoyl ACP  (cytosol_0)
   Note: PROTEIN_ASSOCIATION:C1R06.fsa_assembly.RAST.CDS.808

1496. Hexanoyl CoA acceptor 2 3 oxidoreductase (C1R06_Kbase.sbml_R_rxn03251_c0)
   H plus + FAD + Hexanoyl CoA ⇌ FADH2 + 2E Hexenoyl CoA  (cytosol_0)
   Note: PROTEIN_ASSOCIATION:(C1R06.fsa_assembly.RAST.CDS.2637 or (C1R06.fsa_assembly.RAST.CDS.335 or C1R06.fsa_assembly.RAST.CDS.864) or C1R06.fsa_assembly.RAST.CDS.247)

1497. S Hydroxyhexanoyl CoA hydro lyase (C1R06_Kbase.sbml_R_rxn03250_c0)
   S Hydroxyhexanoyl CoA ⇌ H2O + 2E Hexenoyl CoA  (cytosol_0)
   Note: PROTEIN_ASSOCIATION:((C1R06.fsa_assembly.RAST.CDS.2973 or C1R06.fsa_assembly.RAST.CDS.814) or (C1R06.fsa_assembly.RAST.CDS.3057 or C1R06.fsa_assembly.RAST.CDS.309 or C1R06.fsa_assembly.RAST.CDS.246 or C1R06.fsa_assembly.RAST.CDS.2971 or C1R06.fsa_assembly.RAST.CDS.104 or C1R06.fsa_assembly.RAST.CDS.307 or C1R06.fsa_assembly.RAST.CDS.516 or C1R06.fsa_assembly.RAST.CDS.339 or C1R06.fsa_assembly.RAST.CDS.106 or C1R06.fsa_assembly.RAST.CDS.244))

1498. L Proline NAD plus 5 oxidoreductase (C1R06_Kbase.sbml_R_rxn00929_c0)
   NAD + L Proline ⇌ 2 H plus + NADH + 1 Pyrroline 5 carboxylate  (cytosol_0)
   Note: PROTEIN_ASSOCIATION:(C1R06.fsa_assembly.RAST.CDS.824 or C1R06.fsa_assembly.RAST.CDS.1939)

1499. Lysophospholipase L1 2 acylglycerophosphotidate n C16 1 periplasm (C1R06_Kbase.sbml_R_rxn08800_c0)
   H2O + 1 hexadec 9 enoyl sn glycerol 3 phosphate ⇌ 2 H plus + hexadecenoate + Glycerol 3 phosphate  (cytosol_0)
   Note: PROTEIN_ASSOCIATION:C1R06.fsa_assembly.RAST.CDS.1981

1500. 10 Formyltetrahydrofolate 5 phosphoribosylglycinamide formyltransferase (C1R06_Kbase.sbml_R_rxn03004_c0)
   10 Formyltetrahydrofolate + GAR ⇌ H plus + Tetrahydrofolate + N Formyl GAR  (cytosol_0)
   Note: PROTEIN_ASSOCIATION:C1R06.fsa_assembly.RAST.CDS.2611

1501. isoheptadecanoyl phosphatidylserine decarboxylase (C1R06_Kbase.sbml_R_rxn10232_c0)
   2 H plus + Diisoheptadecanoylphosphatidylserine → CO2 + Diisoheptadecanoylphosphatidylethanolamine  (cytosol_0)
   Note: PROTEIN_ASSOCIATION:C1R06.fsa_assembly.RAST.CDS.3644

1502. 3 Hydroxytetradecanoly acyl carrier protein UDP N acetyl glucosamine 3 O 3 hydroxytetradecanoyltransferase (C1R06_Kbase.sbml_R_rxn06729_c0)
   H plus + UDP N acetylglucosamine + HMA → ACP + UDP 3 O beta hydroxymyristoyl N acetylglucosamine  (cytosol_0)
   Note: PROTEIN_ASSOCIATION:(C1R06.fsa_assembly.RAST.CDS.1118 or (C1R06.fsa_assembly.RAST.CDS.3883 or C1R06.fsa_assembly.RAST.CDS.3884 or C1R06.fsa_assembly.RAST.CDS.2994))

1503. Deoxyadenosine aminohydrolase (C1R06_Kbase.sbml_R_rxn01858_c0)
   H plus + H2O + Deoxyadenosine → NH3 + Deoxyinosine  (cytosol_0)
   Note: PROTEIN_ASSOCIATION:C1R06.fsa_assembly.RAST.CDS.3890

1504. R08557 (C1R06_Kbase.sbml_R_rxn10770_c0)
   NAD + Choline ⇌ H plus + NADH + Betaine aldehyde  (cytosol_0)
   Note: PROTEIN_ASSOCIATION:(C1R06.fsa_assembly.RAST.CDS.1520 or (C1R06.fsa_assembly.RAST.CDS.271 or C1R06.fsa_assembly.RAST.CDS.1796 or C1R06.fsa_assembly.RAST.CDS.767 or C1R06.fsa_assembly.RAST.CDS.228 or C1R06.fsa_assembly.RAST.CDS.797 or C1R06.fsa_assembly.RAST.CDS.2694))

1505. 6 Carboxyhexanoyl CoA L alanine C carboxyhexanoyltransferase decarboxylating (C1R06_Kbase.sbml_R_rxn02297_c0)
   H plus + L Alanine + Pimeloyl CoA → CoA + CO2 + 8 Amino 7 oxononanoate  (cytosol_0)
   Note: PROTEIN_ASSOCIATION:C1R06.fsa_assembly.RAST.CDS.1298

1506. S 1 pyrroline 5 carboxylate NADP plus oxidoreductase (C1R06_Kbase.sbml_R_rxn00504_c0)
   2 H2O + NADP + 1 Pyrroline 5 carboxylate ⇌ H plus + L Glutamate + NADPH  (cytosol_0)
   Note: PROTEIN_ASSOCIATION:C1R06.fsa_assembly.RAST.CDS.1826

1507. 7 8 dihydropteroate L glutamate ligase ADP forming (C1R06_Kbase.sbml_R_rxn01603_c0)
   Dihydropteroate + ATP + L Glutamate → H plus + ADP + Phosphate + Dihydrofolate  (cytosol_0)
   Note: PROTEIN_ASSOCIATION:(C1R06.fsa_assembly.RAST.CDS.714 and C1R06.fsa_assembly.RAST.CDS.714)

1508. ATP GMP phosphotransferase (C1R06_Kbase.sbml_R_rxn00239_c0)
   H plus + ATP + GMP ⇌ ADP + GDP  (cytosol_0)
   Note: PROTEIN_ASSOCIATION:C1R06.fsa_assembly.RAST.CDS.3408

1509. N acetyl L glutamate 5 semialdehyde NADP plus 5 oxidoreductase phosphrylating (C1R06_Kbase.sbml_R_rxn02465_c0)
   H plus + NADPH + n acetylglutamyl phosphate → Phosphate + NADP + 2 Acetamido 5 oxopentanoate  (cytosol_0)
   Note: PROTEIN_ASSOCIATION:C1R06.fsa_assembly.RAST.CDS.3236

1510. Propane 1 3 diol NAD plus 1 oxidoreductase (C1R06_Kbase.sbml_R_rxn01710_c0)
   H plus + NADH + Propanal ⇌ NAD + Optal  (cytosol_0)
   Note: PROTEIN_ASSOCIATION:(C1R06.fsa_assembly.RAST.CDS.1796 or C1R06.fsa_assembly.RAST.CDS.271 or C1R06.fsa_assembly.RAST.CDS.797 or C1R06.fsa_assembly.RAST.CDS.2694 or C1R06.fsa_assembly.RAST.CDS.228 or C1R06.fsa_assembly.RAST.CDS.767)

1511. urea 1 carboxylate amidohydrolase (C1R06_Kbase.sbml_R_rxn00002_c0)
   3 H plus + H2O + Allophanate → 2 CO2 + 2 NH3  (cytosol_0)
   Note: PROTEIN_ASSOCIATION:(C1R06.fsa_assembly.RAST.CDS.412 and C1R06.fsa_assembly.RAST.CDS.413)

1512. 1 2 Carboxyphenylamino 1 deoxy D ribulose 5 phosphate carboxy lyasecyclizing (C1R06_Kbase.sbml_R_rxn02507_c0)
   H plus + 1 2 carboxyphenylamino 1 deoxyribulose 5 phosphate → H2O + CO2 + Indoleglycerol phosphate  (cytosol_0)
   Note: PROTEIN_ASSOCIATION:C1R06.fsa_assembly.RAST.CDS.1277

1513. 1S 2R 1 C indol 3 ylglycerol 3 phosphate D glyceraldehyde 3 phosphate lyase (C1R06_Kbase.sbml_R_rxn01682_c0)
   Indoleglycerol phosphate ⇌ Glyceraldehyde3 phosphate + indol  (cytosol_0)
   Note: PROTEIN_ASSOCIATION:(C1R06.fsa_assembly.RAST.CDS.717 and C1R06.fsa_assembly.RAST.CDS.716)

1514. sedoheptulose 7 phosphate D glyceraldehyde 3 phosphate glyceronetransferase (C1R06_Kbase.sbml_R_rxn01333_c0)
   Glyceraldehyde3 phosphate + Sedoheptulose7 phosphate ⇌ D fructose 6 phosphate + D Erythrose4 phosphate  (cytosol_0)
   Note: PROTEIN_ASSOCIATION:C1R06.fsa_assembly.RAST.CDS.3301

1515. ATP D fructose 6 phosphate 1 phosphotransferase (C1R06_Kbase.sbml_R_rxn00545_c0)
   ATP + D fructose 6 phosphate → H plus + ADP + D fructose 1 6 bisphosphate  (cytosol_0)
   Note: PROTEIN_ASSOCIATION:C1R06.fsa_assembly.RAST.CDS.1402

1516. pyruvate 2 oxobutanoate acetaldehydetransferase decarboxylating (C1R06_Kbase.sbml_R_rxn08043_c0)
   H plus + Pyruvate + 2 Oxobutyrate → CO2 + 2 Aceto 2 hydroxybutanoate  (cytosol_0)
   Note: PROTEIN_ASSOCIATION:(C1R06.fsa_assembly.RAST.CDS.3249 or C1R06.fsa_assembly.RAST.CDS.3248)

1517. 4 amino 2 methyl 5 phosphomethylpyrimidine synthetase (C1R06_Kbase.sbml_R_rxn08131_c0)
   H2O + NAD + AIR ⇌ 4 H plus + NADH + 2 Formate + 4 Amino 5 phosphomethyl 2 methylpyrimidine  (cytosol_0)
   Note: PROTEIN_ASSOCIATION:C1R06.fsa_assembly.RAST.CDS.1395

1518. glycinamide ribonucleotide transformylase (C1R06_Kbase.sbml_R_rxn04783_c0)
   ATP + Formate + GAR → H plus + ADP + Phosphate + N Formyl GAR  (cytosol_0)
   Note: PROTEIN_ASSOCIATION:C1R06.fsa_assembly.RAST.CDS.1271

1519. Lysophospholipase L1 2 acylglycerophosphoglycerol n C18 1 periplasm (C1R06_Kbase.sbml_R_rxn08816_c0)
   H2O + 1 Acyl sn glycero 3 phosphoglycerol octadec 11 enoyl ⇌ H plus + octadecenoate + Glycerophosphoglycerol  (cytosol_0)
   Note: PROTEIN_ASSOCIATION:C1R06.fsa_assembly.RAST.CDS.1981

1520. N R 4 Phosphopantothenoyl L cysteine carboxy lyase (C1R06_Kbase.sbml_R_rxn02341_c0)
   H plus + R 4 Phosphopantothenoyl L cysteine → CO2 + Phosphopantetheine  (cytosol_0)
   Note: PROTEIN_ASSOCIATION:C1R06.fsa_assembly.RAST.CDS.1385

1521. ATP pantetheine 4 phosphate adenylyltransferase (C1R06_Kbase.sbml_R_rxn02175_c0)
   ATP + Phosphopantetheine → PPi + Dephospho CoA  (cytosol_0)
   Note: PROTEIN_ASSOCIATION:C1R06.fsa_assembly.RAST.CDS.941

1522. ATP dephospho CoA 3 phosphotransferase (C1R06_Kbase.sbml_R_rxn00100_c0)
   ATP + Dephospho CoA → H plus + ADP + CoA  (cytosol_0)
   Note: PROTEIN_ASSOCIATION:C1R06.fsa_assembly.RAST.CDS.1415

1523. L glutamate semialdehyde NADP plus oxidoreductaseL glutamyl tRNAGlu forming (C1R06_Kbase.sbml_R_rxn06591_c0)
   H plus + NADPH + L Glutamyl tRNA Glu ⇌ NADP + tRNA Glu + L Glutamate1 semialdehyde  (cytosol_0)
   Note: PROTEIN_ASSOCIATION:C1R06.fsa_assembly.RAST.CDS.129

1524. S 4 Amino 5 oxopentanoate 4 5 aminomutase (C1R06_Kbase.sbml_R_rxn01629_c0)
   5 Aminolevulinate ⇌ L Glutamate1 semialdehyde  (cytosol_0)
   Note: PROTEIN_ASSOCIATION:C1R06.fsa_assembly.RAST.CDS.3233

1525. Adenosine aminohydrolase (C1R06_Kbase.sbml_R_rxn01137_c0)
   H plus + H2O + Adenosine → NH3 + Inosine  (cytosol_0)
   Note: PROTEIN_ASSOCIATION:C1R06.fsa_assembly.RAST.CDS.3890

1526. CMP 3 deoxy D manno oct 2 ulosonate lipid IVA 3 deoxy D manno oct 2 ulosonate transferase (C1R06_Kbase.sbml_R_rxn03182_c0)
   Lipid IVA + CMP KDO ⇌ H plus + CMP + KDO lipid IVA  (cytosol_0)
   Note: PROTEIN_ASSOCIATION:C1R06.fsa_assembly.RAST.CDS.1913

1527. Lysophospholipase L1 2 acylglycerophosphotidate n C14 0 periplasm (C1R06_Kbase.sbml_R_rxn08797_c0)
   H2O + 1 tetradecanoyl sn glycerol 3 phosphate ⇌ H plus + Glycerol 3 phosphate + Myristic acid  (cytosol_0)
   Note: PROTEIN_ASSOCIATION:C1R06.fsa_assembly.RAST.CDS.1981

1528. S adenosyl L methionine carboxy lyase 5 deoxy 5 adenosyl3 aminopropylmethylsulfonium forming (C1R06_Kbase.sbml_R_rxn00127_c0)
   H plus + S Adenosyl L methionine → CO2 + S Adenosylmethioninamine  (cytosol_0)
   Note: PROTEIN_ASSOCIATION:C1R06.fsa_assembly.RAST.CDS.728

1529. ATP dTMP phosphotransferase (C1R06_Kbase.sbml_R_rxn01513_c0)
   H plus + ATP + dTMP ⇌ ADP + dTDP  (cytosol_0)
   Note: PROTEIN_ASSOCIATION:C1R06.fsa_assembly.RAST.CDS.2998

1530. ATP dTDP phosphotransferase (C1R06_Kbase.sbml_R_rxn01512_c0)
   ATP + dTDP ⇌ ADP + TTP  (cytosol_0)
   Note: PROTEIN_ASSOCIATION:C1R06.fsa_assembly.RAST.CDS.3613

1531. NAD kinase dTTP (C1R06_Kbase.sbml_R_rxn10060_c0)
   NAD + TTP → H plus + NADP + dTDP  (cytosol_0)
   Note: PROTEIN_ASSOCIATION:C1R06.fsa_assembly.RAST.CDS.2756

1532. 3R 3 Hydroxybutanoyl acyl carrier protein hydro lyase (C1R06_Kbase.sbml_R_rxn05333_c0)
   R 3 Hydroxydecanoyl acyl carrier protein ⇌ H plus + H2O + 2E Decenoyl acp  (cytosol_0)
   Note: PROTEIN_ASSOCIATION:C1R06.fsa_assembly.RAST.CDS.178

1533. 2 3 Dihydroxy 3 methylbutanoate NADP plus oxidoreductase isomerizing (C1R06_Kbase.sbml_R_rxn02186_c0)
   H plus + NADPH + ALCTT ⇌ NADP + 2 3 Dihydroxy isovalerate  (cytosol_0)
   Note: PROTEIN_ASSOCIATION:C1R06.fsa_assembly.RAST.CDS.2309

1534. 2 3 Dihydroxy 3 methylbutanoate hydro lyase (C1R06_Kbase.sbml_R_rxn00898_c0)
   2 3 Dihydroxy isovalerate → H2O + 3 Methyl 2 oxobutanoate  (cytosol_0)
   Note: PROTEIN_ASSOCIATION:C1R06.fsa_assembly.RAST.CDS.994

1535. acetyl CoA 3 methyl 2 oxobutanoate C acetyltransferase thioester hydrolysing carboxymethyl forming (C1R06_Kbase.sbml_R_rxn00902_c0)
   Acetyl CoA + H2O + 3 Methyl 2 oxobutanoate → H plus + CoA + 2 Isopropylmalate  (cytosol_0)
   Note: PROTEIN_ASSOCIATION:(C1R06.fsa_assembly.RAST.CDS.2305 or C1R06.fsa_assembly.RAST.CDS.4000)

1536. S hydroxyoctanoyl CoA NAD plus oxidoreductase (C1R06_Kbase.sbml_R_rxn03246_c0)
   NAD + S Hydroxyoctanoyl CoA ⇌ H plus + NADH + 3 Oxooctanoyl CoA  (cytosol_0)
   Note: PROTEIN_ASSOCIATION:C1R06.fsa_assembly.RAST.CDS.337

1537. 2 3 4 5 Tetrahydrodipicolinate NADP plus oxidoreductase (C1R06_Kbase.sbml_R_rxn02929_c0)
   NADP + tetrahydrodipicolinate ⇌ H plus + NADPH + Dihydrodipicolinate  (cytosol_0)
   Note: PROTEIN_ASSOCIATION:C1R06.fsa_assembly.RAST.CDS.15

1538. Lysophospholipase L2 2 acylglycerophosphoglycerol n C16 1 (C1R06_Kbase.sbml_R_rxn08849_c0)
   H2O + 2 Acyl sn glycero 3 phosphoglycerol hexadec 9 enoyl ⇌ H plus + hexadecenoate + Glycerophosphoglycerol  (cytosol_0)
   Note: PROTEIN_ASSOCIATION:C1R06.fsa_assembly.RAST.CDS.1981

1539. R03758 (C1R06_Kbase.sbml_R_rxn02666_c0)
   H plus + L 2 Amino acetoacetate → CO2 + Aminoacetone  (cytosol_0)
   Note: PROTEIN_ASSOCIATION:C1R06.fsa_assembly.RAST.CDS.443

1540. aminoacetone oxygen oxidoreductasedeaminating (C1R06_Kbase.sbml_R_rxn01833_c0)
   H2O + O2 + Aminoacetone → NH3 + H2O2 + 2 Oxopropanal  (cytosol_0)
   Note: PROTEIN_ASSOCIATION:C1R06.fsa_assembly.RAST.CDS.367

1541. S Lactoylglutathione methylglyoxal lyase isomerizing (C1R06_Kbase.sbml_R_rxn01834_c0)
   R S Lactoylglutathione ⇌ GSH + 2 Oxopropanal  (cytosol_0)
   Note: PROTEIN_ASSOCIATION:(C1R06.fsa_assembly.RAST.CDS.2123 or C1R06.fsa_assembly.RAST.CDS.1507 or C1R06.fsa_assembly.RAST.CDS.3657)

1542. glutathione hydrogen peroxide oxidoreductase (C1R06_Kbase.sbml_R_rxn00205_c0)
   2 GSH + H2O2 → 2 H2O + Oxidized glutathione  (cytosol_0)
   Note: PROTEIN_ASSOCIATION:Unknown

1543. 5 6 7 8 tetrahydrofolate NADP plus oxidoreductase (C1R06_Kbase.sbml_R_rxn00686_c0)
   NADP + Tetrahydrofolate ⇌ H plus + NADPH + Dihydrofolate  (cytosol_0)
   Note: PROTEIN_ASSOCIATION:(C1R06.fsa_assembly.RAST.CDS.1244 or C1R06.fsa_assembly.RAST.CDS.3547)

1544. 3 oxo glutaryl acp methyl ester reductase (C1R06_Kbase.sbml_R_rxn21857_c0)
   H plus + NADPH + 3 Ketoglutaryl ACP methyl ester ⇌ NADP + 3 Hydroxyglutaryl ACP methyl ester  (cytosol_0)
   Note: PROTEIN_ASSOCIATION:(C1R06.fsa_assembly.RAST.CDS.2993 or C1R06.fsa_assembly.RAST.CDS.3871)

1545. RXN 11477c (C1R06_Kbase.sbml_R_rxn21858_c0)
   3 Hydroxyglutaryl ACP methyl ester → H2O + Enoylglutaryl ACP methyl esters  (cytosol_0)
   Note: PROTEIN_ASSOCIATION:C1R06.fsa_assembly.RAST.CDS.1119

1546. RXN 11478c (C1R06_Kbase.sbml_R_rxn21859_c0)
   H plus + NADPH + Enoylglutaryl ACP methyl esters ⇌ NADP + Glutaryl ACP methyl esters  (cytosol_0)
   Note: PROTEIN_ASSOCIATION:C1R06.fsa_assembly.RAST.CDS.808

1547. RXN 11479c (C1R06_Kbase.sbml_R_rxn21860_c0)
   Malonyl acyl carrierprotein + Glutaryl ACP methyl esters → CO2 + ACP + 3 Ketopimeloyl ACP methyl esters  (cytosol_0)
   Note: PROTEIN_ASSOCIATION:(C1R06.fsa_assembly.RAST.CDS.179 or C1R06.fsa_assembly.RAST.CDS.3886 or C1R06.fsa_assembly.RAST.CDS.3873 or C1R06.fsa_assembly.RAST.CDS.3870)

1548. 3 oxo pimeloyl acp methyl ester reductase (C1R06_Kbase.sbml_R_rxn21861_c0)
   H plus + NADPH + 3 Ketopimeloyl ACP methyl esters ⇌ NADP + 3 hydroxypimeloyl ACP methyl esters  (cytosol_0)
   Note: PROTEIN_ASSOCIATION:(C1R06.fsa_assembly.RAST.CDS.2993 or C1R06.fsa_assembly.RAST.CDS.3871)

1549. RXN 11481c (C1R06_Kbase.sbml_R_rxn21862_c0)
   3 hydroxypimeloyl ACP methyl esters → H2O + Enoylpimeloyl ACP methyl esters  (cytosol_0)
   Note: PROTEIN_ASSOCIATION:C1R06.fsa_assembly.RAST.CDS.1119

1550. RXN 11482c (C1R06_Kbase.sbml_R_rxn21863_c0)
   H plus + NADPH + Enoylpimeloyl ACP methyl esters ⇌ NADP + Pimelyl acyl carrier protein methyl ester  (cytosol_0)
   Note: PROTEIN_ASSOCIATION:C1R06.fsa_assembly.RAST.CDS.808

1551. rxn41896 (C1R06_Kbase.sbml_R_rxn41896_c0)
   H2O + Precursor Z + 2 Thiocarboxylated MPT synthases ⇌ 4 H plus + Molybdopterin + 2 Thi S  (cytosol_0)
   Note: PROTEIN_ASSOCIATION:C1R06.fsa_assembly.RAST.CDS.598

1552. rxn45425 (C1R06_Kbase.sbml_R_rxn45425_c0)
   GTP + S Adenosyl L methionine + Donor H2 ⇌ H plus + L Methionine + 5 Deoxyadenosine + Acceptor + 8S 3 8 cyclo 7 8 dihydroguanosine 5 triphosphate  (cytosol_0)
   Note: PROTEIN_ASSOCIATION:C1R06.fsa_assembly.RAST.CDS.183

1553. 5 Methyltetrahydrofolate L homocysteine S methyltransferase (C1R06_Kbase.sbml_R_rxn00693_c0)
   Homocysteine + 5 Methyltetrahydrofolate ⇌ Tetrahydrofolate + L Methionine  (cytosol_0)
   Note: PROTEIN_ASSOCIATION:C1R06.fsa_assembly.RAST.CDS.583

1554. RXN0 6974c (C1R06_Kbase.sbml_R_rxn12635_c0)
   H2O + Gly Met ⇌ Glycine + L Methionine  (cytosol_0)
   Note: PROTEIN_ASSOCIATION:(C1R06.fsa_assembly.RAST.CDS.1130 or C1R06.fsa_assembly.RAST.CDS.3662 or (C1R06.fsa_assembly.RAST.CDS.3952 or C1R06.fsa_assembly.RAST.CDS.3770) or C1R06.fsa_assembly.RAST.CDS.2761)

1555. RXN0 6987c (C1R06_Kbase.sbml_R_rxn12637_c0)
   H2O + gly asp L ⇌ Glycine + L Aspartate  (cytosol_0)
   Note: PROTEIN_ASSOCIATION:(C1R06.fsa_assembly.RAST.CDS.1130 or C1R06.fsa_assembly.RAST.CDS.3662 or (C1R06.fsa_assembly.RAST.CDS.3952 or C1R06.fsa_assembly.RAST.CDS.3770) or C1R06.fsa_assembly.RAST.CDS.2761)

1556. Gly Phe aminopeptidase (C1R06_Kbase.sbml_R_rxn12846_c0)
   H2O + Gly Phe ⇌ Glycine + L Phenylalanine  (cytosol_0)
   Note: PROTEIN_ASSOCIATION:(C1R06.fsa_assembly.RAST.CDS.1130 or C1R06.fsa_assembly.RAST.CDS.3662 or (C1R06.fsa_assembly.RAST.CDS.3770 or C1R06.fsa_assembly.RAST.CDS.3952) or C1R06.fsa_assembly.RAST.CDS.2761)

1557. glycine oxygen oxidoreductase deaminating (C1R06_Kbase.sbml_R_rxn00269_c0)
   Glycine + H2O + O2 → NH3 + H2O2 + Glyoxalate  (cytosol_0)
   Note: PROTEIN_ASSOCIATION:C1R06.fsa_assembly.RAST.CDS.154

1558. acetyl CoA glyoxylate C acetyltransferase thioester hydrolysing carboxymethyl forming (C1R06_Kbase.sbml_R_rxn00330_c0)
   Acetyl CoA + H2O + Glyoxalate → H plus + CoA + L Malate  (cytosol_0)
   Note: PROTEIN_ASSOCIATION:C1R06.fsa_assembly.RAST.CDS.1976

1559. L aspartate 4 semialdehyde hydro lyase adding pyruvate and cyclizing 2S 4S 4 hydroxy 2 3 4 5 tetrahydrodipicolinate forming (C1R06_Kbase.sbml_R_rxn40037_c0)
   Pyruvate + L Aspartate4 semialdehyde ⇌ H plus + H2O + 2S 4S 4 Hydroxy 2 3 4 5 tetrahydrodipicolinate  (cytosol_0)
   Note: PROTEIN_ASSOCIATION:(C1R06.fsa_assembly.RAST.CDS.2823 or C1R06.fsa_assembly.RAST.CDS.1505)

1560. 2 3 4 5 tetrahydrodipicolinate NADP plus 4 oxidoreductase (C1R06_Kbase.sbml_R_rxn39452_c0)
   H2O + NADP + tetrahydrodipicolinate ⇌ H plus + NADPH + 2S 4S 4 Hydroxy 2 3 4 5 tetrahydrodipicolinate  (cytosol_0)
   Note: PROTEIN_ASSOCIATION:C1R06.fsa_assembly.RAST.CDS.15

1561. adenylyl molybdopterin molybdate molybdate transferase AMP forming (C1R06_Kbase.sbml_R_rxn16583_c0)
   H plus + Molybdate + Adenylated molybdopterin → H2O + AMP + Molybdoenzyme molybdenum cofactor  (cytosol_0)
   Note: PROTEIN_ASSOCIATION:C1R06.fsa_assembly.RAST.CDS.1455